GCA_900475675.1 (dienerlab/2026_strain_course): L-arginine biosynthesis IV (archaebacteria)
Organism: an organism or community that the file does not name
5 reactions and 5 genes.

1. hydrogen-carbonate:L-glutamine amido-ligase (ADP-forming, carbamate-phosphorylating), EC 6.3.5.5
   H2O + 2 ATP + L-Glutamine + H2CO3 => Phosphate + 2 H+ + 2 ADP + L-Glutamate + Carbamoylphosphate  (cytosol)
   Genes: LS483403_1_1021 and LS483403_1_1022
   KEGG R00575; MetaNetX MNXR96485

2. Carbamoyl-phosphate:L-ornithine carbamoyltransferase, EC 2.1.3.3
   Carbamoylphosphate + Ornithine => Phosphate + H+ + Citrulline  (cytosol)
   Genes: LS483403_1_460
   KEGG R01398; MetaNetX MNXR102137

3. L-Citrulline:L-aspartate ligase (AMP-forming), EC 6.3.4.5
   ATP + L-Aspartate + Citrulline => PPi + 2 H+ + AMP + L-Argininosuccinate  (cytosol)
   Genes: LS483403_1_1607
   MetaNetX MNXR95949

4. 2-(Nomega-L-arginino)succinate arginine-lyase (fumarate-forming), EC 4.3.2.1
   L-Argininosuccinate <=> Fumarate + L-Arginine  (cytosol)
   Genes: LS483403_1_1606
   MetaNetX MNXR95948

5. rxn07456, EC 6.3.5.5
   2 ATP + NH3 + H2CO3 => Phosphate + 2 H+ + 2 ADP + Carbamoylphosphate  (cytosol)
   Genes: LS483403_1_1021 and LS483403_1_1022
   KEGG R07641; MetaNetX MNXR96486